De Novo Triacylglycerol Biosynthesis TG(18:0/14:1(9Z)/20:4(8Z,11Z,14Z,17Z)) (SMP0152293)

Organism: Bos taurus
Category: Metabolite Pathway / Metabolic
Propagated by homology from SMP0018415

Description
A triglyceride (TG, triacylglycerol, TAG, or triacylglyceride) is an ester derived from glycerol and three fatty acids. Triglycerides are the main constituents of body fat in humans and other animals, as well as vegetable fat. They are also present in the blood to enable the bidirectional transference of adipose fat and blood glucose from the liver, and are a major component of human skin oils. (Wikipedia) De novo biosynthesis of triglycerides is also known as the phosphatidic acid pathway, and it is mainly associated with the liver and adipose tissue. All membrane-localized enzymes are coloured dark green in the image. First, dihydroxyacetone phosphate (or glycerone phosphate) from glycolysis is used by the cytosolic enzyme glycerol-3-phosphate dehydrogenase [NAD(+)] to synthesize sn-glycerol 3-phosphate. Second, the mitochondrial outer membrane enzyme glycerol-3-phosphate acyltransferase esterifies an acyl-group to the sn-1 position of sn-glycerol 3-phosphate to form 1-acyl-sn-glycerol 3-phosphate (lysophosphatidic acid or LPA). The next three steps are localized to the endoplasmic reticulum membrane. The enzyme 1-acyl-sn-glycerol-3-phosphate acyltransferase converts LPA into phosphatidic acid (1,2-diacyl-sn-glycerol 3-phosphate) by esterifying an acyl-group to the sn-2 position of the glycerol backbone. Next, magnesium-dependent phosphatidate phosphatase catalyzes the conversion of phosphatidic acid into diacylglycerol. Last, the enzyme diacylglycerol O-acyltransferase synthesizes triacylglycerol from diacylglycerol and a fatty acyl-CoA.

Reactions among these elements
1. Dihydroxyacetone phosphate + NADH => Glycerol 3-phosphate + NAD; catalyst: Glycerol-3-phosphate dehydrogenase [NAD(+)], cytoplasmic (GPD1)
2. Stearoyl-CoA + Glycerol 3-phosphate => Coenzyme A + LysoPA(18:0/0:0); catalyst: Glycerol-3-phosphate acyltransferase (GNPAT), glycerol-3-phosphate acyltransferase
3. LysoPA(18:0/0:0) + Myristoleoyl-CoA => Coenzyme A + PA(18:0/14:1(9Z)); catalyst: 1-Acyl-sn-glycerol-3-phosphate acyltransferase
4. PA(18:0/14:1(9Z)) + Water => DG(18:0/14:1(9Z)/0:0) + Phosphate; catalyst: Phosphatidate phosphatase
5. DG(18:0/14:1(9Z)/0:0) + Eicosatetraenoyl-CoA => TG(18:0/14:1(9Z)/20:4(8Z,11Z,14Z,17Z)) + Coenzyme A; catalyst: Diacylglycerol O-acyltransferase

Proteins
Glycerol-3-phosphate dehydrogenase [NAD(+)], cytoplasmic (GPD1, Q5EA88)

Metabolites
Coenzyme A; DG(18:0/14:1(9Z)/0:0); Dihydroxyacetone phosphate; Eicosatetraenoyl-CoA; Glycerol 3-phosphate; Hydrogen Ion; LysoPA(18:0/0:0); Myristoleoyl-CoA; NAD; NADH; PA(18:0/14:1(9Z)); Phosphate; Stearoyl-CoA; TG(18:0/14:1(9Z)/20:4(8Z,11Z,14Z,17Z)); Water

References
PMID 16305752, PMID 16276094, PMID 11860120, PMID 19393038, PMID 11827942, PMID 12077321